Squalene and cholesterol synthesis in Staphylococcus hominis subsp hominis C80
Subsystem of AGORA2 Staphylococcus hominis subsp hominis C80, a genome-scale metabolic model of Staphylococcus hominis subsp hominis C80, version 2.01. It holds 6 reactions and 8 genes.

1. Hydroxymethylglutaryl CoA reductase (ir) (HMGCOARxi), EC 1.1.1.88
   2 proton + Hydroxymethylglutaryl-CoA + 2 Nicotinamide adenine dinucleotide - reduced → Coenzyme A + (R)-mevalonate + 2 Nicotinamide adenine dinucleotide  (cytosol)
   Genes: g.1455.peg.1411

2. Mevalonate Kinase (ATP) Cytosol (MEVK1c)
   ATP + (R)-mevalonate → (R)-5-phosphonatomevalonate(3-) + ADP + proton  (cytosol)
   Genes: g.1455.peg.233 or g.1455.peg.2117

3. Phosphomevalonate Kinase, Cytosol (PMEVKc)
   (R)-5-phosphonatomevalonate(3-) + ATP → (R)-5-Diphosphomevalonate + ADP  (cytosol)
   Genes: g.1455.peg.40

4. Diphosphomevalonate Decarboxylase, Cytosol (DPMVDc)
   (R)-5-Diphosphomevalonate + ATP → ADP + Carbon dioxide + Isopentenyl diphosphate + hydrogenphosphate  (cytosol)
   Genes: g.1455.peg.850

5. Isopentenyl-Diphosphate D-Isomerase (IPDDI), EC 5.3.3.2
   Isopentenyl diphosphate ⇌ Dimethylallyl diphosphate  (cytosol)
   Genes: g.1455.peg.797 or g.1455.peg.1668

6. Hydroxymethylglutaryl CoA synthase (HMGCOAS), EC 2.3.3.10
   Coenzyme A + proton + Hydroxymethylglutaryl-CoA ⇌ Acetoacetyl-CoA + Acetyl-CoA + Water  (cytosol)
   Genes: g.1455.peg.1189

Genes: g.1455.peg.850, g.1455.peg.1411, g.1455.peg.1189, g.1455.peg.797, g.1455.peg.1668, g.1455.peg.233, g.1455.peg.2117, g.1455.peg.40